Pathway: Biosynthesis of amino acids - Aerophototrophica crusticola
KEGG pathway acru01230
Organism: Aerophototrophica crusticola (Prokaryotes > Bacteria > Alphaproteobacteria > Aerophototrophica)
Genes are placed on KEGG's reference pathway by orthology. The organism may not use every step.
Only part of this genome's gene assignments is listed here.
Class: Pathway map

[Valine/isoleucine biosynthesis, pyruvate => valine / 2-oxobutanoate => isoleucine (module M00019, complete in this genome)]
1. Pyruvate => (S)-2-Acetolactate. (S)-2-Acetolactate + CO2 <=> 2 Pyruvate (R00226, EC 2.2.1.6). Catalysed by acetolactate synthase I/II/III large subunit: HHL28_10870; acetolactate synthase I/III small subunit: ilvN (HHL28_10865).
2. (S)-2-Acetolactate <=> 3-Hydroxy-3-methyl-2-oxobutanoic acid (R05071, EC 1.1.1.86). Catalysed by ketol-acid reductoisomerase: ilvC (HHL28_10845).
3. 3-Hydroxy-3-methyl-2-oxobutanoic acid => (R)-2,3-Dihydroxy-3-methylbutanoate. (R)-2,3-Dihydroxy-3-methylbutanoate + NADP+ <=> 3-Hydroxy-3-methyl-2-oxobutanoic acid + NADPH + H+ (R04440, EC 1.1.1.86). Catalysed by ketol-acid reductoisomerase: ilvC.
* Alternative to steps 2-3: (S)-2-Acetolactate => (R)-2,3-Dihydroxy-3-methylbutanoate. (R)-2,3-Dihydroxy-3-methylbutanoate + NADP+ <=> (S)-2-Acetolactate + NADPH + H+ (R04439, EC 1.1.1.86). Catalysed by ketol-acid reductoisomerase: ilvC.
4. (R)-2,3-Dihydroxy-3-methylbutanoate => 3-Methyl-2-oxobutanoic acid. (R)-2,3-Dihydroxy-3-methylbutanoate <=> 3-Methyl-2-oxobutanoic acid + H2O (R04441, EC 4.2.1.9). Catalysed by dihydroxy-acid dehydratase: ilvD (HHL28_07180).
5. 3-Methyl-2-oxobutanoic acid <=> L-Valine. L-Valine + 2-Oxoglutarate <=> 3-Methyl-2-oxobutanoic acid + L-Glutamate (R01214, EC 2.6.1.42). Catalysed by branched-chain amino acid aminotransferase: HHL28_10325.
6. New starting compound: 2-Oxobutanoate => (S)-2-Aceto-2-hydroxybutanoate. Pyruvate + 2-Oxobutanoate <=> (S)-2-Aceto-2-hydroxybutanoate + CO2 (R08648, EC 2.2.1.6). Catalysed by acetolactate synthase I/II/III large subunit: HHL28_10870; acetolactate synthase I/III small subunit: ilvN.
7. (S)-2-Aceto-2-hydroxybutanoate <=> (R)-3-Hydroxy-3-methyl-2-oxopentanoate (R05069, EC 1.1.1.86). Catalysed by ketol-acid reductoisomerase: ilvC.
8. (R)-3-Hydroxy-3-methyl-2-oxopentanoate => (R)-2,3-Dihydroxy-3-methylpentanoate. (R)-2,3-Dihydroxy-3-methylpentanoate + NADP+ <=> (R)-3-Hydroxy-3-methyl-2-oxopentanoate + NADPH + H+ (R05068, EC 1.1.1.86). Catalysed by ketol-acid reductoisomerase: ilvC.
9. (R)-2,3-Dihydroxy-3-methylpentanoate => (S)-3-Methyl-2-oxopentanoic acid. (R)-2,3-Dihydroxy-3-methylpentanoate <=> (S)-3-Methyl-2-oxopentanoic acid + H2O (R05070, EC 4.2.1.9). Catalysed by dihydroxy-acid dehydratase: ilvD.
10. (S)-3-Methyl-2-oxopentanoic acid <=> L-Isoleucine. L-Isoleucine + 2-Oxoglutarate <=> (S)-3-Methyl-2-oxopentanoic acid + L-Glutamate (R02199, EC 2.6.1.42). Catalysed by branched-chain amino acid aminotransferase: HHL28_10325.

[Pentose phosphate pathway, non-oxidative phase, fructose-6P => ribose-5P (module M00007, complete in this genome)]
1. D-Fructose 6-phosphate + D-Glyceraldehyde 3-phosphate <=> D-Erythrose 4-phosphate + D-Xylulose 5-phosphate (R01067, EC 2.2.1.1). Catalysed by transketolase: tkt (HHL28_01545), tkt (HHL28_09800).
2. D-Erythrose 4-phosphate + D-Fructose 6-phosphate <=> Sedoheptulose 7-phosphate + D-Glyceraldehyde 3-phosphate. Sedoheptulose 7-phosphate + D-Glyceraldehyde 3-phosphate <=> D-Erythrose 4-phosphate + D-Fructose 6-phosphate (R08575, EC 2.2.1.2). Catalysed by transaldolase: fsa (HHL28_13420).
3. Sedoheptulose 7-phosphate + D-Glyceraldehyde 3-phosphate <=> D-Ribose 5-phosphate + D-Xylulose 5-phosphate (R01641, EC 2.2.1.1). Catalysed by transketolase: tkt.
4. D-Xylulose 5-phosphate <=> D-Ribulose 5-phosphate. Reaction R01529.
5. D-Ribulose 5-phosphate <=> D-Ribose 5-phosphate. D-Ribose 5-phosphate <=> D-Ribulose 5-phosphate (R01056, EC 5.3.1.6). Catalysed by ribose 5-phosphate isomerase B: rpiB (HHL28_05745).

[Serine biosynthesis, glycerate-3P => serine (module M00020, partly present)]
1. 3-Phospho-D-glycerate <=> 3-Phosphonooxypyruvate. Reaction R01513.
2. 3-Phosphonooxypyruvate <=> O-Phospho-L-serine. O-Phospho-L-serine + 2-Oxoglutarate <=> 3-Phosphonooxypyruvate + L-Glutamate (R04173, EC 2.6.1.52). Catalysed by phosphoserine aminotransferase: HHL28_11205.
3. O-Phospho-L-serine => L-Serine. O-Phospho-L-serine + H2O <=> L-Serine + Orthophosphate (R00582, EC 3.1.3.3). Catalysed by phosphoserine phosphatase: serB (HHL28_10880).

[Arginine biosynthesis, ornithine => arginine (module M00844, partly present)]
1. Carbamoyl phosphate + L-Ornithine => L-Citrulline. Carbamoyl phosphate + L-Ornithine <=> Orthophosphate + L-Citrulline (R01398, EC 2.1.3.3). Catalysed by ornithine carbamoyltransferase: argF (HHL28_00155).
2. L-Citrulline + L-Aspartate => N-(L-Arginino)succinate. Reaction R01954.
3. N-(L-Arginino)succinate => L-Arginine + Fumarate. N-(L-Arginino)succinate <=> Fumarate + L-Arginine (R01086, EC 4.3.2.1). Catalysed by argininosuccinate lyase: argH (HHL28_00670).

[Further reactions]
* LL-2,6-Diaminoheptanedioate <=> meso-2,6-Diaminoheptanedioate (R02735, EC 5.1.1.7). Catalysed by diaminopimelate epimerase: HHL28_12425.
* 2,3,4,5-Tetrahydrodipicolinate => N-Succinyl-2-L-amino-6-oxoheptanedioate. Succinyl-CoA + 2,3,4,5-Tetrahydrodipicolinate + H2O <=> CoA + N-Succinyl-2-L-amino-6-oxoheptanedioate (R04365, EC 2.3.1.117). Catalysed by 2,3,4,5-tetrahydropyridine-2,6-dicarboxylate N-succinyltransferase: dapD (HHL28_13730).
* L-Aspartate 4-semialdehyde => L-Homoserine. L-Homoserine + NAD+ <=> L-Aspartate 4-semialdehyde + NADH + H+ (R01773, EC 1.1.1.3). Catalysed by homoserine dehydrogenase: HHL28_05965.
* L-Aspartate 4-semialdehyde => L-Homoserine. L-Homoserine + NADP+ <=> L-Aspartate 4-semialdehyde + NADPH + H+ (R01775, EC 1.1.1.3). Catalysed by homoserine dehydrogenase: HHL28_05965.
* L-Cystathionine => L-Homocysteine. L-Cystathionine + H2O <=> L-Homocysteine + Ammonia + Pyruvate (R01286, EC 4.4.1.13). Catalysed by cysteine-S-conjugate beta-lyase: metC (HHL28_07270).
* L-Homocysteine => L-Methionine. 5-Methyltetrahydrofolate + L-Homocysteine <=> Tetrahydrofolate + L-Methionine (R00946, EC 2.1.1.13). Catalysed by 5-methyltetrahydrofolate--homocysteine methyltransferase: metH (HHL28_01795).
* N-Acetyl-L-glutamate => N-Acetyl-L-glutamate 5-phosphate. ATP + N-Acetyl-L-glutamate <=> ADP + N-Acetyl-L-glutamate 5-phosphate (R02649, EC 2.7.2.8). Catalysed by acetylglutamate kinase: argB (HHL28_00965).
* N-Acetyl-L-glutamate 5-phosphate => N-Acetyl-L-glutamate 5-semialdehyde. N-Acetyl-L-glutamate 5-semialdehyde + Orthophosphate + NADP+ <=> N-Acetyl-L-glutamate 5-phosphate + NADPH + H+ (R03443, EC 1.2.1.38). Catalysed by N-acetyl-gamma-glutamyl-phosphate reductase: HHL28_05925.
* Shikimate 3-phosphate => 5-O-(1-Carboxyvinyl)-3-phosphoshikimate. Phosphoenolpyruvate + Shikimate 3-phosphate <=> Orthophosphate + 5-O-(1-Carboxyvinyl)-3-phosphoshikimate (R03460, EC 2.5.1.19). Catalysed by 3-phosphoshikimate 1-carboxyvinyltransferase: aroA (HHL28_17800).
* 5-O-(1-Carboxyvinyl)-3-phosphoshikimate => Chorismate. 5-O-(1-Carboxyvinyl)-3-phosphoshikimate <=> Chorismate + Orthophosphate (R01714, EC 4.2.3.5). Catalysed by chorismate synthase: aroC (HHL28_09500).
* D-Glyceraldehyde 3-phosphate <=> 3-Phospho-D-glyceroyl phosphate. D-Glyceraldehyde 3-phosphate + Orthophosphate + NAD+ <=> 3-Phospho-D-glyceroyl phosphate + NADH + H+ (R01061, EC 1.2.1.12). Catalysed by glyceraldehyde 3-phosphate dehydrogenase (phosphorylating): gap (HHL28_09810).
* 3-Phospho-D-glycerate <=> 2-Phospho-D-glycerate. 2-Phospho-D-glycerate <=> 3-Phospho-D-glycerate (R01518, EC 5.4.2.11). Catalysed by 2,3-bisphosphoglycerate-dependent phosphoglycerate mutase: gpmA (HHL28_02185).
* 2-Phospho-D-glycerate <=> Phosphoenolpyruvate. 2-Phospho-D-glycerate <=> Phosphoenolpyruvate + H2O (R00658, EC 4.2.1.11). Catalysed by enolase 1/2/3: eno (HHL28_06955).
* L-Cystathionine => L-Cysteine. L-Cystathionine + H2O <=> L-Cysteine + Ammonia + 2-Oxobutanoate (R01001, EC 4.4.1.1). Catalysed by cystathionine gamma-lyase: HHL28_10930.
* 1-(2-Carboxyphenylamino)-1-deoxy-D-ribulose 5-phosphate => Indoleglycerol phosphate. 1-(2-Carboxyphenylamino)-1-deoxy-D-ribulose 5-phosphate <=> Indoleglycerol phosphate + CO2 + H2O (R03508, EC 4.1.1.48). Catalysed by indole-3-glycerol phosphate synthase: trpC (HHL28_06525).
* D-Fructose 1,6-bisphosphate <=> D-Glyceraldehyde 3-phosphate. D-Fructose 1,6-bisphosphate <=> Glycerone phosphate + D-Glyceraldehyde 3-phosphate (R01068, EC 4.1.2.13). Catalysed by fructose-bisphosphate aldolase, class I: HHL28_09840.
* (R)-2-Methylmalate => 2-Methylmaleate. (R)-2-Methylmalate <=> 2-Methylmaleate + H2O (R03896, EC 4.2.1.35). Catalysed by 3-isopropylmalate/(R)-2-methylmalate dehydratase small subunit: leuD (HHL28_01175).
* 2-Methylmaleate => D-erythro-3-Methylmalate. 2-Methylmaleate + H2O <=> D-erythro-3-Methylmalate (R03898, EC 4.2.1.35). Catalysed by 3-isopropylmalate/(R)-2-methylmalate dehydratase small subunit: leuD.
* D-erythro-3-Methylmalate => 2-Oxobutanoate. 2-Oxobutanoate + CO2 + NADH + H+ <=> D-erythro-3-Methylmalate + NAD+ (R00994, EC 1.1.1.85). Catalysed by 3-isopropylmalate dehydrogenase: leuB (HHL28_01170).
* Oxaloacetate + Acetyl-CoA => Citrate. Citrate + CoA <=> Acetyl-CoA + H2O + Oxaloacetate (R00351, EC 2.3.3.1). Catalysed by citrate synthase: gltA (HHL28_06485).
* O-Acetyl-L-serine + Hydrogen sulfide => L-Cysteine. O-Acetyl-L-serine + Hydrogen sulfide <=> L-Cysteine + Acetate (R00897, EC 2.5.1.47). Catalysed by cysteine synthase: HHL28_07250.
* Phosphoribosyl-AMP => 5-(5-Phospho-D-ribosylaminoformimino)-1-(5-phosphoribosyl)-imidazole-4-carboxamide. Phosphoribosyl-AMP + H2O <=> 5-(5-Phospho-D-ribosylaminoformimino)-1-(5-phosphoribosyl)-imidazole-4-carboxamide (R04037, EC 3.5.4.19). Catalysed by phosphoribosyl-AMP cyclohydrolase: hisI (HHL28_07275).
* 5-(5-Phospho-D-ribosylaminoformimino)-1-(5-phosphoribosyl)-imidazole-4-carboxamide <=> N-(5'-Phospho-D-1'-ribulosylformimino)-5-amino-1-(5''-phospho-D-ribosyl)-4-imidazolecarboxamide (R04640, EC 5.3.1.16). Catalysed by phosphoribosylformimino-5-aminoimidazole carboxamide ribotide isomerase: hisA (HHL28_16150).
* N-(5'-Phospho-D-1'-ribulosylformimino)-5-amino-1-(5''-phospho-D-ribosyl)-4-imidazolecarboxamide => D-erythro-1-(Imidazol-4-yl)glycerol 3-phosphate. N-(5'-Phospho-D-1'-ribulosylformimino)-5-amino-1-(5''-phospho-D-ribosyl)-4-imidazolecarboxamide + L-Glutamine <=> D-erythro-1-(Imidazol-4-yl)glycerol 3-phosphate + 1-(5'-Phosphoribosyl)-5-amino-4-imidazolecarboxamide + L-Glutamate (R04558, EC 4.3.2.10). Catalysed by imidazole glycerol-phosphate synthase subunit HisF: hisF (HHL28_16155); imidazole glycerol-phosphate synthase subunit HisH: hisH (HHL28_16140).
* D-erythro-1-(Imidazol-4-yl)glycerol 3-phosphate => 3-(Imidazol-4-yl)-2-oxopropyl phosphate. D-erythro-1-(Imidazol-4-yl)glycerol 3-phosphate <=> 3-(Imidazol-4-yl)-2-oxopropyl phosphate + H2O (R03457, EC 4.2.1.19). Catalysed by imidazoleglycerol-phosphate dehydratase: hisB (HHL28_16135).
* 3-Methyl-2-oxobutanoic acid => alpha-Isopropylmalate. alpha-Isopropylmalate + CoA <=> Acetyl-CoA + 3-Methyl-2-oxobutanoic acid + H2O (R01213, EC 2.3.3.13). Catalysed by 2-isopropylmalate synthase: HHL28_10835.
* alpha-Isopropylmalate => (2R,3S)-3-Isopropylmalate. (2R,3S)-3-Isopropylmalate <=> alpha-Isopropylmalate (R10170, EC 4.2.1.33). Catalysed by 3-isopropylmalate/(R)-2-methylmalate dehydratase small subunit: leuD.
* (2R,3S)-3-Isopropylmalate => 4-Methyl-2-oxopentanoate. (2R,3S)-3-Isopropylmalate + NAD+ <=> 4-Methyl-2-oxopentanoate + CO2 + NADH + H+ (R10052, EC 1.1.1.85). Catalysed by 3-isopropylmalate dehydrogenase: leuB.
* L-Glutamine => L-Glutamate. 2 L-Glutamate + NADP+ <=> L-Glutamine + 2-Oxoglutarate + NADPH + H+ (R00114, EC 1.4.1.13). Catalysed by glutamate synthase (NADPH) large chain: gltB (HHL28_01715); glutamate synthase (NADPH) small chain: HHL28_01725.
* O-Phospho-L-serine => L-Cysteine. O-Phospho-L-serine + Hydrogen sulfide <=> L-Cysteine + Orthophosphate (R07274, EC 2.5.1.47). Catalysed by cysteine synthase: HHL28_07250.
* L-Histidinol => L-Histidine. L-Histidinol + 2 NAD+ + H2O <=> L-Histidine + 2 NADH + 2 H+ (R01158, EC 1.1.1.23). Catalysed by histidinol dehydrogenase: hisD (HHL28_10080).
* L-Leucine <=> 4-Methyl-2-oxopentanoate. L-Leucine + 2-Oxoglutarate <=> 4-Methyl-2-oxopentanoate + L-Glutamate (R01090, EC 2.6.1.42). Catalysed by branched-chain amino acid aminotransferase: HHL28_10325.

[Modules complete in this genome]
* Valine/isoleucine biosynthesis, pyruvate => valine / 2-oxobutanoate => isoleucine (M00019)
* Tryptophan biosynthesis, chorismate => tryptophan (M00023)
* Ornithine biosynthesis, glutamate => ornithine (M00028)
* Pentose phosphate pathway, non-oxidative phase, fructose-6P => ribose-5P (M00007)
* Isoleucine biosynthesis, threonine => 2-oxobutanoate => isoleucine (M00570)
